BiGGr 562_11345: Histidine metabolism
Organism: Escherichia coli (genome 562.11345)
8 reactions and 9 genes.
The model file names no subsystems; reactions are grouped by the subsystem or pathway that their identifiers have in BiGG, VMH, KEGG or MetaCyc, so a group may be only a fragment of its pathway.

1. histidinol dehydrogenase (HISTD), EC 1.1.1.23
   H2O + L-histidinol(1+) + 2 NAD(1-) -> 3 hydron + L-histidine zwitterion + 2 NADH(2-)  (cytosol)
   Genes: ECHADIGB_02885
   Rhea 20641

2. phosphoribosylpyrophosphate synthetase (PRPPS), EC 2.7.6.1
   ATP(4-) + D-ribofuranose 5-phosphate(2-) <-> adenosine 5'-monophosphate(2-) + hydron + 5-O-phosphonato-alpha-D-ribofuranosyl diphosphate(5-)  (cytosol)
   Genes: ECHADIGB_03883
   Rhea 15609

3. ATP phosphoribosyltransferase (ATPPRT), EC 2.4.2.17
   ATP(4-) + 5-O-phosphonato-alpha-D-ribofuranosyl diphosphate(5-) -> diphosphate(3-) + 1-(5-phospho-beta-D-ribosyl)-ATP(6-)  (cytosol)
   Genes: ECHADIGB_02886
   Rhea 18473

4. phosphoribosyl-ATP pyrophosphatase (PRATPP), EC 3.6.1.31
   H2O + 1-(5-phospho-beta-D-ribosyl)-ATP(6-) -> hydron + diphosphate(3-) + 1-(5-phosphonato-beta-D-ribosyl)-5'-AMP(4-)  (cytosol)
   Genes: ECHADIGB_02879
   Rhea 22828

5. 1-(5-phosphoribosyl)-5-[(5-phosphoribosylamino)methylideneamino)imidazole-4-carboxamide isomerase (PRMICI), EC 5.3.1.16
   1-(5-phospho-beta-D-ribosyl)-5-[(5-phospho-beta-D-ribosylamino)methylideneamino]imidazole-4-carboxamide(4-) <-> 5-[(5-phospho-1-deoxy-D-ribulos-1-ylimino)methylamino]-1-(5-phospho-beta-D-ribosyl)imidazole-4-carboxamide(4-)  (cytosol)
   Genes: ECHADIGB_02881
   Rhea 15469

6. Imidazole-glycerol-3-phosphate synthase (IG3PS), EC 2.4.2.-, 4.1.3.-, 4.3.2.
   L-glutamine + 5-[(5-phospho-1-deoxy-D-ribulos-1-ylimino)methylamino]-1-(5-phospho-beta-D-ribosyl)imidazole-4-carboxamide(4-) -> 5-amino-1-(5-phospho-D-ribosyl)imidazole-4-carboxamide(2-) + D-erythro-1-(imidazol-4-yl)glycerol 3-phosphate(2-) + L-glutamate(1-) + hydron  (cytosol)
   Genes: ECHADIGB_02882 and ECHADIGB_02880
   Rhea 24793

7. imidazoleglycerol-phosphate dehydratase (IGPDH), EC 4.2.1.19
   D-erythro-1-(imidazol-4-yl)glycerol 3-phosphate(2-) -> H2O + 3-(imidazol-4-yl)-2-oxopropyl phosphate(2-)  (cytosol)
   Genes: ECHADIGB_02883
   Rhea 11040

8. histidinol-phosphate transaminase (HSTPT), EC 2.6.1.9
   L-glutamate(1-) + 3-(imidazol-4-yl)-2-oxopropyl phosphate(2-) -> 2-oxoglutarate(2-) + L-histidinol phosphate(1-)  (cytosol)
   Genes: ECHADIGB_02884
   Rhea 23744

Genes: ECHADIGB_02886, ECHADIGB_02885, ECHADIGB_02883, ECHADIGB_03883, ECHADIGB_02879, ECHADIGB_02881, ECHADIGB_02884, ECHADIGB_02882, ECHADIGB_02880